Pathway: Citrate cycle (TCA cycle) - Clostridium felsineum DSM 7320
KEGG pathway crw00020
Organism: Clostridium felsineum DSM 7320 (Prokaryotes > Bacteria > Clostridia > Clostridium)
The steps and any description are KEGG's general ones. This genome's genes are matched to them by orthology.
Class: Metabolism > Carbohydrate metabolism

[Citrate cycle, first carbon oxidation, oxaloacetate => 2-oxoglutarate (module M00010, complete in this genome)]
Step 1: Oxaloacetate + Acetyl-CoA <=> Citrate. Citrate + CoA <=> Acetyl-CoA + H2O + Oxaloacetate (R00351, EC 2.3.3.3). Catalysed by citrate (Re)-synthase: CROST_015140.
Step 2: Citrate <=> Isocitrate. Citrate <=> cis-Aconitate + H2O (R01325, EC 4.2.1.3). Catalysed by aconitate hydratase A / 2-methylisocitrate dehydratase: leuC (CROST_015150). Then: Isocitrate <=> cis-Aconitate + H2O (R01900, EC 4.2.1.3). Catalysed by aconitate hydratase A / 2-methylisocitrate dehydratase: leuC. Alternatively: Citrate <=> Isocitrate (R01324, EC 4.2.1.3). Catalysed by aconitate hydratase A / 2-methylisocitrate dehydratase: leuC.
Step 3: Isocitrate <=> 2-Oxoglutarate. Isocitrate + NAD+ <=> 2-Oxoglutarate + CO2 + NADH + H+ (R00709, EC 1.1.1.41). Catalysed by isocitrate dehydrogenase (NAD+): icd (CROST_015160).

[Citrate cycle (TCA cycle, Krebs cycle) (module M00009, partly present)]
Step 1: Acetyl-CoA + Oxaloacetate <=> Citrate. Reaction R00351 (CROST_015140), as in step 1 of module M00010.
Step 2: Citrate <=> Isocitrate. Reaction R01325 (leuC), as in step 2 of module M00010. Then: Reaction R01900 (leuC), as in step 2 of module M00010. Alternatively: Reaction R01324 (leuC), as in step 2 of module M00010.
Step 3: Isocitrate <=> 2-Oxoglutarate. Reaction R00709 (icd), as in step 3 of module M00010.
Step 4: 2-Oxoglutarate + Enzyme N6-(lipoyl)lysine => [Dihydrolipoyllysine-residue succinyltransferase] S-succinyldihydrolipoyllysine. Reaction R00621 then R03316 or R01700. No gene is listed for this step.
Step 5: [Dihydrolipoyllysine-residue succinyltransferase] S-succinyldihydrolipoyllysine <=> Succinyl-CoA + Enzyme N6-(dihydrolipoyl)lysine. Reaction R02570. No gene is listed for this step.
Step 6: Enzyme N6-(dihydrolipoyl)lysine <=> Enzyme N6-(lipoyl)lysine. Reaction R07618. No gene is listed for this step.
Alternative to steps 4-5: 2-Oxoglutarate <=> Succinyl-CoA. 2 Reduced ferredoxin + Succinyl-CoA + CO2 + 2 H+ <=> 2 Oxidized ferredoxin + 2-Oxoglutarate + CoA (R01197, EC 1.2.7.11, 1.2.7.3). Catalysed by 2-oxoglutarate/2-oxoacid ferredoxin oxidoreductase subunit alpha: korA (CROST_038790); 2-oxoglutarate/2-oxoacid ferredoxin oxidoreductase subunit beta: CROST_038780; 2-oxoglutarate ferredoxin oxidoreductase subunit gamma: porC (CROST_038770).
Step 7: Succinyl-CoA <=> Succinate. Reaction R00405 or R00432 or R00727 or R10343. No gene is listed for this step.
Step 8: Succinate <=> Fumarate. Quinone + Succinate <=> Hydroquinone + Fumarate (R02164, EC 1.3.5.1). Catalysed by succinate dehydrogenase flavoprotein subunit: frdA (CROST_012530); succinate dehydrogenase iron-sulfur subunit: frdB (CROST_012520).
Step 9: Fumarate <=> (S)-Malate. (S)-Malate <=> Fumarate + H2O (R01082, EC 4.2.1.2). Catalysed by fumarate hydratase subunit alpha: CROST_016820, ttdA (CROST_039490); fumarate hydratase subunit beta: fumB (CROST_039480).
Step 10: (S)-Malate => Oxaloacetate. Reaction R00342 or R00361. No gene is listed for this step.

[Further reactions]
Pyruvate <=> Acetyl-CoA. 2 Reduced ferredoxin + Acetyl-CoA + CO2 + 2 H+ <=> 2 Oxidized ferredoxin + Pyruvate + CoA (R01196, EC 1.2.7.1, 1.2.7.11). Catalysed by 2-oxoglutarate/2-oxoacid ferredoxin oxidoreductase subunit alpha: korA; 2-oxoglutarate/2-oxoacid ferredoxin oxidoreductase subunit beta: CROST_038780; pyruvate-ferredoxin/flavodoxin oxidoreductase: CROST_020010, CROST_031560.
Pyruvate => Oxaloacetate. ATP + Pyruvate + HCO3- <=> ADP + Orthophosphate + Oxaloacetate (R00344, EC 6.4.1.1). Catalysed by pyruvate carboxylase: pycA (CROST_034160).

[Modules complete in this genome]
Citrate cycle, first carbon oxidation, oxaloacetate => 2-oxoglutarate (M00010)
Pyruvate oxidation, pyruvate => acetyl-CoA (M00307)
